# Biosynthesis of secondary metabolites - Burkholderiales bacterium YL45 (part 1 of 2)
KEGG pathway bbay01110
Organism: Burkholderiales bacterium YL45 (Prokaryotes > Bacteria > Betaproteobacteria > unclassified Burkholderiales)
Derived from the reference map by orthology, which does not show that the pathway is active here.
Class: Pathway map

## Valine/isoleucine biosynthesis, pyruvate => valine / 2-oxobutanoate => isoleucine (module M00019, complete in this genome)
(1) Pyruvate <=> (S)-2-Acetolactate. (S)-2-Acetolactate + CO2 <=> 2 Pyruvate (R00226, EC 2.2.1.6). Catalysed by acetolactate synthase I/II/III large subunit: A4V04_05730; acetolactate synthase I/III small subunit: A4V04_05725.
(2) (S)-2-Acetolactate <=> 3-Hydroxy-3-methyl-2-oxobutanoic acid (R05071, EC 1.1.1.86). Catalysed by ketol-acid reductoisomerase: A4V04_05720.
(3) 3-Hydroxy-3-methyl-2-oxobutanoic acid <=> (R)-2,3-Dihydroxy-3-methylbutanoate. (R)-2,3-Dihydroxy-3-methylbutanoate + NADP+ <=> 3-Hydroxy-3-methyl-2-oxobutanoic acid + NADPH + H+ (R04440, EC 1.1.1.86). Catalysed by ketol-acid reductoisomerase: A4V04_05720.
Alternative to steps 2-3: (S)-2-Acetolactate => (R)-2,3-Dihydroxy-3-methylbutanoate. (R)-2,3-Dihydroxy-3-methylbutanoate + NADP+ <=> (S)-2-Acetolactate + NADPH + H+ (R04439, EC 1.1.1.86). Catalysed by ketol-acid reductoisomerase: A4V04_05720.
(4) (R)-2,3-Dihydroxy-3-methylbutanoate <=> 3-Methyl-2-oxobutanoic acid. (R)-2,3-Dihydroxy-3-methylbutanoate <=> 3-Methyl-2-oxobutanoic acid + H2O (R04441, EC 4.2.1.9). Catalysed by dihydroxy-acid dehydratase: A4V04_04355.
(5) 3-Methyl-2-oxobutanoic acid <=> L-Valine. L-Valine + 2-Oxoglutarate <=> 3-Methyl-2-oxobutanoic acid + L-Glutamate (R01214, EC 2.6.1.42). Catalysed by branched-chain amino acid aminotransferase: A4V04_07165.
(6) New starting compound: 2-Oxobutanoate <=> (S)-2-Aceto-2-hydroxybutanoate. Pyruvate + 2-Oxobutanoate <=> (S)-2-Aceto-2-hydroxybutanoate + CO2 (R08648, EC 2.2.1.6). Catalysed by acetolactate synthase I/II/III large subunit: A4V04_05730; acetolactate synthase I/III small subunit: A4V04_05725.
(7) (S)-2-Aceto-2-hydroxybutanoate <=> (R)-3-Hydroxy-3-methyl-2-oxopentanoate (R05069, EC 1.1.1.86). Catalysed by ketol-acid reductoisomerase: A4V04_05720.
(8) (R)-3-Hydroxy-3-methyl-2-oxopentanoate <=> (R)-2,3-Dihydroxy-3-methylpentanoate. (R)-2,3-Dihydroxy-3-methylpentanoate + NADP+ <=> (R)-3-Hydroxy-3-methyl-2-oxopentanoate + NADPH + H+ (R05068, EC 1.1.1.86). Catalysed by ketol-acid reductoisomerase: A4V04_05720.
(9) (R)-2,3-Dihydroxy-3-methylpentanoate <=> (S)-3-Methyl-2-oxopentanoic acid. (R)-2,3-Dihydroxy-3-methylpentanoate <=> (S)-3-Methyl-2-oxopentanoic acid + H2O (R05070, EC 4.2.1.9). Catalysed by dihydroxy-acid dehydratase: A4V04_04355.
(10) (S)-3-Methyl-2-oxopentanoic acid <=> L-Isoleucine. L-Isoleucine + 2-Oxoglutarate <=> (S)-3-Methyl-2-oxopentanoic acid + L-Glutamate (R02199, EC 2.6.1.42). Catalysed by branched-chain amino acid aminotransferase: A4V04_07165.

## Histidine biosynthesis, PRPP => histidine (module M00026, complete in this genome)
(1) 5-Phospho-alpha-D-ribose 1-diphosphate <=> 1-(5-Phospho-D-ribosyl)-ATP. 1-(5-Phospho-D-ribosyl)-ATP + Diphosphate <=> ATP + 5-Phospho-alpha-D-ribose 1-diphosphate (R01071, EC 2.4.2.17). Catalysed by ATP phosphoribosyltransferase: A4V04_12545; ATP phosphoribosyltransferase regulatory subunit: A4V04_00310.
(2) 1-(5-Phospho-D-ribosyl)-ATP <=> Phosphoribosyl-AMP. 1-(5-Phospho-D-ribosyl)-ATP + H2O <=> Phosphoribosyl-AMP + Diphosphate (R04035, EC 3.6.1.31). Catalysed by phosphoribosyl-ATP pyrophosphohydrolase: A4V04_12510.
(3) Phosphoribosyl-AMP <=> 5-(5-Phospho-D-ribosylaminoformimino)-1-(5-phosphoribosyl)-imidazole-4-carboxamide. Phosphoribosyl-AMP + H2O <=> 5-(5-Phospho-D-ribosylaminoformimino)-1-(5-phosphoribosyl)-imidazole-4-carboxamide (R04037, EC 3.5.4.19). Catalysed by phosphoribosyl-AMP cyclohydrolase: hisI (A4V04_12515).
(4) 5-(5-Phospho-D-ribosylaminoformimino)-1-(5-phosphoribosyl)-imidazole-4-carboxamide <=> N-(5'-Phospho-D-1'-ribulosylformimino)-5-amino-1-(5''-phospho-D-ribosyl)-4-imidazolecarboxamide (R04640, EC 5.3.1.16). Catalysed by phosphoribosylformimino-5-aminoimidazole carboxamide ribotide isomerase: A4V04_12525.
(5) N-(5'-Phospho-D-1'-ribulosylformimino)-5-amino-1-(5''-phospho-D-ribosyl)-4-imidazolecarboxamide <=> D-erythro-1-(Imidazol-4-yl)glycerol 3-phosphate. N-(5'-Phospho-D-1'-ribulosylformimino)-5-amino-1-(5''-phospho-D-ribosyl)-4-imidazolecarboxamide + L-Glutamine <=> D-erythro-1-(Imidazol-4-yl)glycerol 3-phosphate + 1-(5'-Phosphoribosyl)-5-amino-4-imidazolecarboxamide + L-Glutamate (R04558, EC 4.3.2.10). Catalysed by imidazole glycerol-phosphate synthase subunit HisF: A4V04_12520; imidazole glycerol-phosphate synthase subunit HisH: A4V04_12530.
(6) D-erythro-1-(Imidazol-4-yl)glycerol 3-phosphate <=> 3-(Imidazol-4-yl)-2-oxopropyl phosphate. D-erythro-1-(Imidazol-4-yl)glycerol 3-phosphate <=> 3-(Imidazol-4-yl)-2-oxopropyl phosphate + H2O (R03457, EC 4.2.1.19). Catalysed by imidazoleglycerol-phosphate dehydratase: A4V04_12535.
(7) 3-(Imidazol-4-yl)-2-oxopropyl phosphate <=> L-Histidinol phosphate. L-Histidinol phosphate + 2-Oxoglutarate <=> 3-(Imidazol-4-yl)-2-oxopropyl phosphate + L-Glutamate (R03243, EC 2.6.1.9). Catalysed by histidinol-phosphate aminotransferase: A4V04_01485, A4V04_02645.
(8) L-Histidinol phosphate <=> L-Histidinol. L-Histidinol phosphate + H2O <=> L-Histidinol + Orthophosphate (R03013, EC 3.1.3.15). Catalysed by histidinol-phosphatase: A4V04_08885.
(9) L-Histidinol <=> L-Histidinal. L-Histidinol + NAD+ <=> L-Histidinal + NADH + H+ (R03012, EC 1.1.1.23). Catalysed by histidinol dehydrogenase: A4V04_12540.
(10) L-Histidinal <=> L-Histidine. L-Histidinal + H2O + NAD+ <=> L-Histidine + NADH + H+ (R01163, EC 1.1.1.23). Catalysed by histidinol dehydrogenase: A4V04_12540.

## Heme biosynthesis, plants and bacteria, glutamate => heme (module M00121, complete in this genome)
(1) L-Glutamate <=> L-Glutamyl-tRNA(Glu). tRNA(Glu) + L-Glutamate + ATP <=> L-Glutamyl-tRNA(Glu) + Diphosphate + AMP (R05578, EC 6.1.1.17). Catalysed by glutamyl-tRNA synthetase: A4V04_01230.
(2) L-Glutamyl-tRNA(Glu) <=> (S)-4-Amino-5-oxopentanoate. L-Glutamyl-tRNA(Glu) + NADPH + H+ <=> (S)-4-Amino-5-oxopentanoate + tRNA(Glu) + NADP+ (R04109, EC 1.2.1.70). Catalysed by glutamyl-tRNA reductase: A4V04_08435.
(3) (S)-4-Amino-5-oxopentanoate <=> 5-Aminolevulinate. 5-Aminolevulinate <=> (S)-4-Amino-5-oxopentanoate (R02272, EC 5.4.3.8). Catalysed by glutamate-1-semialdehyde 2,1-aminomutase: A4V04_12005.
(4) 5-Aminolevulinate <=> Porphobilinogen. 2 5-Aminolevulinate <=> Porphobilinogen + 2 H2O (R00036, EC 4.2.1.24). Catalysed by porphobilinogen synthase: A4V04_11465.
(5) Porphobilinogen <=> Hydroxymethylbilane. 4 Porphobilinogen + H2O <=> Hydroxymethylbilane + 4 Ammonia (R00084, EC 2.5.1.61). Catalysed by hydroxymethylbilane synthase: A4V04_00905.
(6) Hydroxymethylbilane <=> Uroporphyrinogen III. Hydroxymethylbilane <=> Uroporphyrinogen III + H2O (R03165, EC 4.2.1.75). Catalysed by uroporphyrinogen-III synthase: A4V04_00910.
(7) Uroporphyrinogen III <=> Coproporphyrinogen III. Uroporphyrinogen III <=> Coproporphyrinogen III + 4 CO2 (R03197, EC 4.1.1.37). Catalysed by uroporphyrinogen decarboxylase: A4V04_10640.
(8) Coproporphyrinogen III <=> Protoporphyrinogen IX. Coproporphyrinogen III + 2 S-Adenosyl-L-methionine <=> Protoporphyrinogen IX + 2 CO2 + 2 L-Methionine + 2 5'-Deoxyadenosine (R06895, EC 1.3.98.3). Catalysed by oxygen-independent coproporphyrinogen III oxidase: A4V04_00735.
(9) Protoporphyrinogen IX <=> Protoporphyrin. Protoporphyrinogen IX + 3 Quinone <=> Protoporphyrin + 3 Hydroquinone (R09489, EC 1.3.5.3). Catalysed by menaquinone-dependent protoporphyrinogen oxidase: hemG (A4V04_12270).
(10) Protoporphyrin <=> Heme. Protoporphyrin + Fe2+ <=> Heme + 2 H+ (R00310, EC 4.98.1.1). Catalysed by protoporphyrin/coproporphyrin ferrochelatase: A4V04_08120.

## Shikimate pathway, phosphoenolpyruvate + erythrose-4P => chorismate (module M00022, complete in this genome)
(1) Phosphoenolpyruvate + D-Erythrose 4-phosphate <=> 2-Dehydro-3-deoxy-D-arabino-heptonate 7-phosphate. Phosphoenolpyruvate + D-Erythrose 4-phosphate + H2O <=> 2-Dehydro-3-deoxy-D-arabino-heptonate 7-phosphate + Orthophosphate (R01826, EC 2.5.1.54). Catalysed by 3-deoxy-7-phosphoheptulonate synthase: A4V04_08025, A4V04_08230.
(2) 2-Dehydro-3-deoxy-D-arabino-heptonate 7-phosphate <=> 3-Dehydroquinate. 2-Dehydro-3-deoxy-D-arabino-heptonate 7-phosphate <=> 3-Dehydroquinate + Orthophosphate (R03083, EC 4.2.3.4). Catalysed by 3-dehydroquinate synthase: A4V04_12705.
(3) 3-Dehydroquinate <=> 3-Dehydroshikimate. 3-Dehydroquinate <=> 3-Dehydroshikimate + H2O (R03084, EC 4.2.1.10). Catalysed by 3-dehydroquinate dehydratase II: A4V04_07690.
(4) 3-Dehydroshikimate <=> Shikimate. Shikimate + NADP+ <=> 3-Dehydroshikimate + NADPH + H+ (R02413, EC 1.1.1.25). Catalysed by shikimate dehydrogenase: A4V04_07665.
(5) Shikimate <=> Shikimate 3-phosphate. ATP + Shikimate <=> ADP + Shikimate 3-phosphate (R02412, EC 2.7.1.71). Catalysed by shikimate kinase: A4V04_12710.
(6) Shikimate 3-phosphate <=> 5-O-(1-Carboxyvinyl)-3-phosphoshikimate. Phosphoenolpyruvate + Shikimate 3-phosphate <=> Orthophosphate + 5-O-(1-Carboxyvinyl)-3-phosphoshikimate (R03460, EC 2.5.1.19). Catalysed by 3-phosphoshikimate 1-carboxyvinyltransferase: A4V04_01495.
(7) 5-O-(1-Carboxyvinyl)-3-phosphoshikimate <=> Chorismate. 5-O-(1-Carboxyvinyl)-3-phosphoshikimate <=> Chorismate + Orthophosphate (R01714, EC 4.2.3.5). Catalysed by chorismate synthase: A4V04_05290.

## Threonine biosynthesis, aspartate => homoserine => threonine (module M00018, complete in this genome)
(1) L-Aspartate <=> 4-Phospho-L-aspartate. ATP + L-Aspartate <=> ADP + 4-Phospho-L-aspartate (R00480, EC 2.7.2.4). Catalysed by aspartate kinase: A4V04_02485.
(2) 4-Phospho-L-aspartate <=> L-Aspartate 4-semialdehyde. L-Aspartate 4-semialdehyde + Orthophosphate + NADP+ <=> 4-Phospho-L-aspartate + NADPH + H+ (R02291, EC 1.2.1.11). Catalysed by aspartate-semialdehyde dehydrogenase: A4V04_03480.
(3) L-Aspartate 4-semialdehyde <=> L-Homoserine. L-Homoserine + NAD+ <=> L-Aspartate 4-semialdehyde + NADH + H+ (R01773, EC 1.1.1.3). Catalysed by homoserine dehydrogenase: A4V04_07285. Alternatively: L-Homoserine + NADP+ <=> L-Aspartate 4-semialdehyde + NADPH + H+ (R01775, EC 1.1.1.3). Catalysed by homoserine dehydrogenase: A4V04_07285.
(4) L-Homoserine <=> O-Phospho-L-homoserine. ATP + L-Homoserine <=> ADP + O-Phospho-L-homoserine (R01771, EC 2.7.1.39). Catalysed by homoserine kinase type II: A4V04_04875.
(5) O-Phospho-L-homoserine <=> L-Threonine. O-Phospho-L-homoserine + H2O <=> L-Threonine + Orthophosphate (R01466, EC 4.2.3.1). Catalysed by threonine synthase: A4V04_05065, A4V04_07280.

## Leucine biosynthesis, 2-oxoisovalerate => 2-oxoisocaproate (module M00432, complete in this genome)
(1) 3-Methyl-2-oxobutanoic acid + Acetyl-CoA <=> alpha-Isopropylmalate. alpha-Isopropylmalate + CoA <=> Acetyl-CoA + 3-Methyl-2-oxobutanoic acid + H2O (R01213, EC 2.3.3.13). Catalysed by 2-isopropylmalate synthase: A4V04_03845.
(2) alpha-Isopropylmalate <=> (2R,3S)-3-Isopropylmalate. alpha-Isopropylmalate <=> 2-Isopropylmaleate + H2O (R03968, EC 4.2.1.33). Catalysed by 3-isopropylmalate/(R)-2-methylmalate dehydratase large subunit: A4V04_03465, A4V04_12025; 3-isopropylmalate/(R)-2-methylmalate dehydratase small subunit: A4V04_03470, A4V04_12030. Then: (2R,3S)-3-Isopropylmalate <=> 2-Isopropylmaleate + H2O (R04001, EC 4.2.1.33). Catalysed by 3-isopropylmalate/(R)-2-methylmalate dehydratase large subunit: A4V04_03465, A4V04_12025; 3-isopropylmalate/(R)-2-methylmalate dehydratase small subunit: A4V04_03470, A4V04_12030.
(3) (2R,3S)-3-Isopropylmalate => 4-Methyl-2-oxopentanoate. (2R,3S)-3-Isopropylmalate + NAD+ <=> (2S)-2-Isopropyl-3-oxosuccinate + NADH + H+ (R04426, EC 1.1.1.85). Catalysed by 3-isopropylmalate dehydrogenase: A4V04_03475. Then: 4-Methyl-2-oxopentanoate + CO2 <=> (2S)-2-Isopropyl-3-oxosuccinate (R01652). Non-enzymatic.

## Phenylalanine biosynthesis, chorismate => phenylpyruvate => phenylalanine (module M00024, complete in this genome)
(1) Chorismate <=> Prephenate (R01715, EC 5.4.99.5). Catalysed by chorismate mutase / prephenate dehydratase: A4V04_01480.
(2) Prephenate <=> Phenylpyruvate. Prephenate <=> Phenylpyruvate + H2O + CO2 (R01373, EC 4.2.1.51, 4.2.1.91). Catalysed by cyclohexadienyl dehydratase: A4V04_08065; chorismate mutase / prephenate dehydratase: A4V04_01480.
(3) Phenylpyruvate <=> L-Phenylalanine. L-Phenylalanine + 2-Oxoglutarate <=> Phenylpyruvate + L-Glutamate (R00694, EC 2.6.1.57, 2.6.1.9). Catalysed by histidinol-phosphate aminotransferase: A4V04_01485, A4V04_02645; aromatic-amino-acid transaminase: A4V04_13095.

## Cysteine biosynthesis, serine => cysteine (module M00021, complete in this genome)
(1) L-Serine <=> O-Acetyl-L-serine. L-Serine + Acetyl-CoA <=> O-Acetyl-L-serine + CoA (R00586, EC 2.3.1.30). Catalysed by serine O-acetyltransferase: A4V04_03295.
(2) O-Acetyl-L-serine + Hydrogen sulfide <=> L-Cysteine. O-Acetyl-L-serine + Hydrogen sulfide <=> L-Cysteine + Acetate (R00897, EC 2.5.1.47). Catalysed by cysteine synthase: A4V04_03915.

## C5 isoprenoid biosynthesis, non-mevalonate pathway (module M00096, partly present)
(1) D-Glyceraldehyde 3-phosphate + Pyruvate <=> 1-Deoxy-D-xylulose 5-phosphate. Pyruvate + D-Glyceraldehyde 3-phosphate <=> 1-Deoxy-D-xylulose 5-phosphate + CO2 (R05636, EC 2.2.1.7). Catalysed by 1-deoxy-D-xylulose-5-phosphate synthase: A4V04_05320.
(2) 1-Deoxy-D-xylulose 5-phosphate <=> 2-C-Methyl-D-erythritol 4-phosphate. 2-C-Methyl-D-erythritol 4-phosphate + NADP+ <=> 1-Deoxy-D-xylulose 5-phosphate + NADPH + H+ (R05688, EC 1.1.1.267). Catalysed by 1-deoxy-D-xylulose-5-phosphate reductoisomerase: A4V04_05855.
(3) 2-C-Methyl-D-erythritol 4-phosphate <=> 4-(Cytidine 5'-diphospho)-2-C-methyl-D-erythritol. 2-C-Methyl-D-erythritol 4-phosphate + CTP <=> 4-(Cytidine 5'-diphospho)-2-C-methyl-D-erythritol + Diphosphate (R05633, EC 2.7.7.60). Catalysed by 2-C-methyl-D-erythritol 4-phosphate cytidylyltransferase: A4V04_05370.
(4) 4-(Cytidine 5'-diphospho)-2-C-methyl-D-erythritol <=> 2-Phospho-4-(cytidine 5'-diphospho)-2-C-methyl-D-erythritol. 4-(Cytidine 5'-diphospho)-2-C-methyl-D-erythritol + ATP <=> 2-Phospho-4-(cytidine 5'-diphospho)-2-C-methyl-D-erythritol + ADP (R05634, EC 2.7.1.148). Catalysed by 4-diphosphocytidyl-2-C-methyl-D-erythritol kinase: A4V04_10175.
(5) 2-Phospho-4-(cytidine 5'-diphospho)-2-C-methyl-D-erythritol <=> 2-C-Methyl-D-erythritol 2,4-cyclodiphosphate. 2-Phospho-4-(cytidine 5'-diphospho)-2-C-methyl-D-erythritol <=> 2-C-Methyl-D-erythritol 2,4-cyclodiphosphate + CMP (R05637, EC 4.6.1.12). Catalysed by 2-C-methyl-D-erythritol 2,4-cyclodiphosphate synthase: A4V04_05375.
(6) 2-C-Methyl-D-erythritol 2,4-cyclodiphosphate <=> 1-Hydroxy-2-methyl-2-butenyl 4-diphosphate. 2-C-Methyl-D-erythritol 2,4-cyclodiphosphate + 2 Reduced ferredoxin <=> 1-Hydroxy-2-methyl-2-butenyl 4-diphosphate + H2O + 2 Oxidized ferredoxin (R08689, EC 1.17.7.1). Catalysed by (E)-4-hydroxy-3-methylbut-2-enyl-diphosphate synthase: A4V04_00260. Alternatively: 1-Hydroxy-2-methyl-2-butenyl 4-diphosphate + H2O + Oxidized flavodoxin <=> 2-C-Methyl-D-erythritol 2,4-cyclodiphosphate + Reduced flavodoxin (R10859, EC 1.17.7.3). Catalysed by (E)-4-hydroxy-3-methylbut-2-enyl-diphosphate synthase: A4V04_00260.
(7) 1-Hydroxy-2-methyl-2-butenyl 4-diphosphate <=> Isopentenyl diphosphate. 1-Hydroxy-2-methyl-2-butenyl 4-diphosphate + 2 Reduced ferredoxin + 2 H+ <=> Isopentenyl diphosphate + 2 Oxidized ferredoxin + H2O (R05884, EC 1.17.7.4). Catalysed by 4-hydroxy-3-methylbut-2-en-1-yl diphosphate reductase: A4V04_00850.
(8) Isopentenyl diphosphate <=> Dimethylallyl diphosphate. Reaction R01123. No gene is listed for this step.

## Lysine biosynthesis, DAP aminotransferase pathway, aspartate => lysine (module M00527, partly present)
(1) L-Aspartate <=> 4-Phospho-L-aspartate. Reaction R00480 (A4V04_02485), as in step 1 of module M00018.
(2) 4-Phospho-L-aspartate <=> L-Aspartate 4-semialdehyde. Reaction R02291 (A4V04_03480), as in step 2 of module M00018.
(3) L-Aspartate 4-semialdehyde <=> (2S,4S)-4-Hydroxy-2,3,4,5-tetrahydrodipicolinate. L-Aspartate 4-semialdehyde + Pyruvate <=> (2S,4S)-4-Hydroxy-2,3,4,5-tetrahydrodipicolinate + H2O (R10147, EC 4.3.3.7). Catalysed by 4-hydroxy-tetrahydrodipicolinate synthase: A4V04_03240.
(4) (2S,4S)-4-Hydroxy-2,3,4,5-tetrahydrodipicolinate <=> 2,3,4,5-Tetrahydrodipicolinate. 2,3,4,5-Tetrahydrodipicolinate + NAD+ + H2O <=> (2S,4S)-4-Hydroxy-2,3,4,5-tetrahydrodipicolinate + NADH + H+ (R04198, EC 1.17.1.8). Catalysed by 4-hydroxy-tetrahydrodipicolinate reductase: A4V04_01150. Alternatively: 2,3,4,5-Tetrahydrodipicolinate + NADP+ + H2O <=> (2S,4S)-4-Hydroxy-2,3,4,5-tetrahydrodipicolinate + NADPH + H+ (R04199, EC 1.17.1.8). Catalysed by 4-hydroxy-tetrahydrodipicolinate reductase: A4V04_01150.
(5) 2,3,4,5-Tetrahydrodipicolinate <=> LL-2,6-Diaminoheptanedioate. Reaction R07613. No gene is listed for this step.
(6) LL-2,6-Diaminoheptanedioate <=> meso-2,6-Diaminoheptanedioate (R02735, EC 5.1.1.7). Catalysed by diaminopimelate epimerase: A4V04_09275.
(7) meso-2,6-Diaminoheptanedioate <=> L-Lysine. meso-2,6-Diaminoheptanedioate <=> L-Lysine + CO2 (R00451, EC 4.1.1.20). Catalysed by diaminopimelate decarboxylase: A4V04_12900.

## Ornithine-ammonia cycle (module M00978, partly present)
(1) Ammonia <=> L-Glutamine. ATP + L-Glutamate + Ammonia <=> ADP + Orthophosphate + L-Glutamine (R00253, EC 6.3.1.2). Catalysed by glutamine synthetase: A4V04_05650.
(2) L-Glutamine <=> Carbamoyl phosphate. 2 ATP + L-Glutamine + HCO3- + H2O <=> 2 ADP + Orthophosphate + L-Glutamate + Carbamoyl phosphate (R00575, EC 6.3.5.5). Catalysed by carbamoyl-phosphate synthase large subunit: carB (A4V04_06925); carbamoyl-phosphate synthase small subunit: A4V04_06935.
(3) Carbamoyl phosphate <=> L-Citrulline. Carbamoyl phosphate + L-Ornithine <=> Orthophosphate + L-Citrulline (R01398, EC 2.1.3.3). Catalysed by ornithine carbamoyltransferase: A4V04_06920.
(4) L-Citrulline <=> N-(L-Arginino)succinate. ATP + L-Citrulline + L-Aspartate <=> AMP + Diphosphate + N-(L-Arginino)succinate (R01954, EC 6.3.4.5). Catalysed by argininosuccinate synthase: A4V04_04720.
(5) N-(L-Arginino)succinate <=> L-Arginine. N-(L-Arginino)succinate <=> Fumarate + L-Arginine (R01086, EC 4.3.2.1). Catalysed by argininosuccinate lyase: A4V04_01525, A4V04_01645, A4V04_02425, A4V04_07160, A4V04_08800, A4V04_09610, A4V04_11325, A4V04_12050.
(6) L-Arginine <=> CO2 + Ammonia. Reaction R13308. No gene is listed for this step.

## Pantothenate biosynthesis, valine/L-aspartate => pantothenate (module M00119, partly present)
(1) L-Valine <=> 3-Methyl-2-oxobutanoic acid. Reaction R01214 (A4V04_07165), as in step 5 of module M00019.
(2) 3-Methyl-2-oxobutanoic acid <=> 2-Dehydropantoate. 5,10-Methylenetetrahydrofolate + 3-Methyl-2-oxobutanoic acid + H2O <=> Tetrahydrofolate + 2-Dehydropantoate (R01226, EC 2.1.2.11). Catalysed by 3-methyl-2-oxobutanoate hydroxymethyltransferase: A4V04_07450.
(3) 2-Dehydropantoate <=> (R)-Pantoate. (R)-Pantoate + NADP+ <=> 2-Dehydropantoate + NADPH + H+ (R02472, EC 1.1.1.169). Catalysed by 2-dehydropantoate 2-reductase: A4V04_02590.
(4) New starting compound: L-Aspartate <=> beta-Alanine. Reaction R00489. No gene is listed for this step.
(5) (R)-Pantoate + beta-Alanine <=> Pantothenate. ATP + (R)-Pantoate + beta-Alanine <=> AMP + Diphosphate + Pantothenate (R02473, EC 6.3.2.1). Catalysed by pantoate--beta-alanine ligase: A4V04_07445.

## dTDP-L-Rha biosynthesis, Glc-1P => dTDP-L-Rha (module M00793, partly present)
(1) D-Glucose 1-phosphate <=> dTDP-glucose. Reaction R02328. No gene is listed for this step.
(2) dTDP-glucose <=> dTDP-4-oxo-6-deoxy-D-glucose. dTDP-glucose <=> dTDP-4-oxo-6-deoxy-D-glucose + H2O (R06513, EC 4.2.1.46). Catalysed by dTDP-glucose 4,6-dehydratase: A4V04_02430, A4V04_03825.
(3) dTDP-4-oxo-6-deoxy-D-glucose <=> dTDP-4-dehydro-beta-L-rhamnose (R06514, EC 5.1.3.13). Catalysed by dTDP-4-dehydrorhamnose 3,5-epimerase: A4V04_02435.
(4) dTDP-4-dehydro-beta-L-rhamnose <=> dTDP-L-rhamnose. dTDP-L-rhamnose + NADP+ <=> dTDP-4-dehydro-beta-L-rhamnose + NADPH + H+ (R02777, EC 1.1.1.133). Catalysed by dTDP-4-dehydrorhamnose reductase: A4V04_03955.

## C10-C20 isoprenoid biosynthesis, bacteria (module M00364, partly present)
(1) Dimethylallyl diphosphate + Isopentenyl diphosphate <=> Geranyl diphosphate. Dimethylallyl diphosphate + Isopentenyl diphosphate <=> Diphosphate + Geranyl diphosphate (R01658, EC 2.5.1.1). Catalysed by farnesyl diphosphate synthase: A4V04_05325.
(2) Geranyl diphosphate + Isopentenyl diphosphate <=> trans,trans-Farnesyl diphosphate. Geranyl diphosphate + Isopentenyl diphosphate <=> Diphosphate + trans,trans-Farnesyl diphosphate (R02003, EC 2.5.1.10). Catalysed by farnesyl diphosphate synthase: A4V04_05325.
(3) trans,trans-Farnesyl diphosphate + Isopentenyl diphosphate <=> Geranylgeranyl diphosphate. Reaction R02061. No gene is listed for this step.

## Further reactions
2-Succinylbenzoate <=> 2-Succinylbenzoyl-CoA. ATP + 2-Succinylbenzoate + CoA <=> AMP + Diphosphate + 2-Succinylbenzoyl-CoA (R04030, EC 6.2.1.26). Catalysed by o-succinylbenzoate---CoA ligase: A4V04_10775.
2-Succinylbenzoyl-CoA <=> 1,4-Dihydroxy-2-naphthoyl-CoA. 2-Succinylbenzoyl-CoA <=> 1,4-Dihydroxy-2-naphthoyl-CoA + H2O (R07263, EC 4.1.3.36). Catalysed by naphthoate synthase: A4V04_10770.
2-Phosphoglycolate <=> Glycolate. 2-Phosphoglycolate + H2O <=> Glycolate + Orthophosphate (R01334, EC 3.1.3.18). Catalysed by phosphoglycolate phosphatase: A4V04_02800, A4V04_04455, A4V04_08390.
Glyoxylate + L-Glutamate <=> 2-Oxoglutarate + Glycine. Glycine + 2-Oxoglutarate <=> Glyoxylate + L-Glutamate (R00372, EC 2.6.1.-). Catalysed by 2-aminoadipate transaminase: A4V04_03125.
Glycine <=> L-Serine. 5,10-Methylenetetrahydrofolate + Glycine + H2O <=> Tetrahydrofolate + L-Serine (R00945, EC 2.1.2.1). Catalysed by glycine hydroxymethyltransferase: glyA (A4V04_12225).
Glycine <=> Ammonia. Glycine + Tetrahydrofolate + NAD+ <=> 5,10-Methylenetetrahydrofolate + Ammonia + CO2 + NADH + H+ (R01221, EC 1.4.1.27). Catalysed by dihydrolipoyl dehydrogenase: A4V04_02980.
2,5-Diamino-6-(5-phospho-D-ribosylamino)pyrimidin-4(3H)-one <=> 5-Amino-6-(5'-phosphoribosylamino)uracil. 2,5-Diamino-6-(5-phospho-D-ribosylamino)pyrimidin-4(3H)-one + H2O <=> 5-Amino-6-(5'-phosphoribosylamino)uracil + Ammonia (R03459, EC 3.5.4.26). Catalysed by diaminohydroxyphosphoribosylaminopyrimidine deaminase / 5-amino-6-(5-phosphoribosylamino)uracil reductase: A4V04_12215.
5-Amino-6-(5'-phosphoribosylamino)uracil <=> 5-Amino-6-(5'-phospho-D-ribitylamino)uracil. 5-Amino-6-(5'-phospho-D-ribitylamino)uracil + NADP+ <=> 5-Amino-6-(5'-phosphoribosylamino)uracil + NADPH + H+ (R03458, EC 1.1.1.193). Catalysed by diaminohydroxyphosphoribosylaminopyrimidine deaminase / 5-amino-6-(5-phosphoribosylamino)uracil reductase: A4V04_12215.
D-Ribulose 5-phosphate <=> L-3,4-Dihydroxybutan-2-one 4-phosphate. D-Ribulose 5-phosphate <=> L-3,4-Dihydroxybutan-2-one 4-phosphate + Formate (R07281, EC 4.1.99.12). Catalysed by 3,4-dihydroxy 2-butanone 4-phosphate synthase: A4V04_03960.
5-Amino-6-(1-D-ribitylamino)uracil + L-3,4-Dihydroxybutan-2-one 4-phosphate <=> 6,7-Dimethyl-8-(D-ribityl)lumazine. 5-Amino-6-(1-D-ribitylamino)uracil + L-3,4-Dihydroxybutan-2-one 4-phosphate <=> 6,7-Dimethyl-8-(D-ribityl)lumazine + 2 H2O + Orthophosphate (R04457, EC 2.5.1.78). Catalysed by 6,7-dimethyl-8-ribityllumazine synthase: A4V04_12205.
6,7-Dimethyl-8-(D-ribityl)lumazine <=> Riboflavin. 2 6,7-Dimethyl-8-(D-ribityl)lumazine <=> Riboflavin + 5-Amino-6-(1-D-ribitylamino)uracil (R00066, EC 2.5.1.9). Catalysed by riboflavin synthase: A4V04_12210.
Riboflavin <=> FMN. ATP + Riboflavin <=> ADP + FMN (R00549, EC 2.7.1.26). Catalysed by riboflavin kinase / FMN adenylyltransferase: A4V04_00825.
FMN <=> FAD. ATP + FMN <=> Diphosphate + FAD (R00161, EC 2.7.7.2). Catalysed by riboflavin kinase / FMN adenylyltransferase: A4V04_00825.
1,4-Dihydroxy-2-naphthoate + all-trans-Polyprenyl diphosphate <=> Demethylmenaquinol. all-trans-Polyprenyl diphosphate + 1,4-Dihydroxy-2-naphthoate <=> Demethylmenaquinol + Diphosphate + CO2 (R10757, EC 2.5.1.74). Catalysed by 1,4-dihydroxy-2-naphthoate polyprenyltransferase: A4V04_10360.
Demethylmenaquinol <=> Menaquinol. Demethylmenaquinol + S-Adenosyl-L-methionine <=> Menaquinol + S-Adenosyl-L-homocysteine (R09736, EC 2.1.1.163). Catalysed by demethylmenaquinone methyltransferase / 2-methoxy-6-polyprenyl-1,4-benzoquinol methylase: A4V04_10695.
2-Methoxy-6-all-trans-polyprenyl-1,4-benzoquinol <=> 5-Methoxy-2-methyl-3-(all-trans-polyprenyl)benzene-1,4-diol. S-Adenosyl-L-methionine + 2-Methoxy-6-all-trans-polyprenyl-1,4-benzoquinol <=> S-Adenosyl-L-homocysteine + 5-Methoxy-2-methyl-3-(all-trans-polyprenyl)benzene-1,4-diol (R09737, EC 2.1.1.201). Catalysed by demethylmenaquinone methyltransferase / 2-methoxy-6-polyprenyl-1,4-benzoquinol methylase: A4V04_10695.
D-Mannose 6-phosphate <=> D-Mannose 1-phosphate (R01818, EC 5.4.2.8). Catalysed by phosphomannomutase / phosphoglucomutase: A4V04_08715.
